# De Novo Triacylglycerol Biosynthesis TG(18:3(6Z,9Z,12Z)/22:1(13Z)/22:4(7Z,10Z,13Z,16Z)) (SMP0067037, PW068047)

Organism: Mus musculus
Category: Metabolic
Propagated by homology from PW025445

## Reactions and transport
1. NADH + Dihydroxyacetone phosphate + Hydrogen Ion => NAD + Glycerol 3-phosphate; catalysed by Glycerol-3-phosphate dehydrogenase [NAD(+)], cytoplasmic (Gpd1)
2. gamma-Linolenoyl-CoA + Glycerol 3-phosphate => Coenzyme A + LPA(18:3(6Z,9Z,12Z)/0:0); catalysed by Glycerol-3-phosphate acyltransferase 1, mitochondrial (Gpam)
3. Transport: LPA(18:3(6Z,9Z,12Z)/0:0) [Mitochondrial Outer Membrane] => LPA(18:3(6Z,9Z,12Z)/0:0) [Endoplasmic Reticulum Membrane]
4. LPA(18:3(6Z,9Z,12Z)/0:0) + Erucoyl-CoA => Coenzyme A + PA(18:3(6Z,9Z,12Z)/22:1(13Z)); catalysed by 1-acyl-sn-glycerol-3-phosphate acyltransferase beta (Agpat2)
5. Water + PA(18:3(6Z,9Z,12Z)/22:1(13Z)) => DG(18:3(6Z,9Z,12Z)/22:1(13Z)/0:0) + Phosphate; catalysed by Phosphatidate phosphatase LPIN1 (Lpin1)
6. DG(18:3(6Z,9Z,12Z)/22:1(13Z)/0:0) + Adrenoyl-CoA => Coenzyme A + TG(18:3(6Z,9Z,12Z)/22:1(13Z)/22:4(7Z,10Z,13Z,16Z)); catalysed by Diacylglycerol O-acyltransferase 1 (Dgat1)

## Linked pathways
Glycolysis via Dihydroxyacetone phosphate

## Proteins
Diacylglycerol O-acyltransferase 1 (Dgat1, Q9Z2A7); Glycerol-3-phosphate acyltransferase 1, mitochondrial (Gpam, Q61586); Phosphatidate phosphatase LPIN1 (Lpin1, Q91ZP3); 1-acyl-sn-glycerol-3-phosphate acyltransferase beta (Agpat2, Q8K3K7); Glycerol-3-phosphate dehydrogenase [NAD(+)], cytoplasmic (Gpd1, P13707)

## Metabolites
Adrenoyl-CoA; Coenzyme A; DG(18:3(6Z,9Z,12Z)/22:1(13Z)/0:0); Dihydroxyacetone phosphate; Erucoyl-CoA; Glycerol 3-phosphate; Hydrogen Ion; LPA(18:3(6Z,9Z,12Z)/0:0); NAD; NADH; PA(18:3(6Z,9Z,12Z)/22:1(13Z)); Phosphate; TG(18:3(6Z,9Z,12Z)/22:1(13Z)/22:4(7Z,10Z,13Z,16Z)); Water; gamma-Linolenoyl-CoA

## Description
A triglyceride (TG, triacylglycerol, TAG, or triacylglyceride) is an ester derived from glycerol and three fatty acids. Triglycerides are the main constituents of body fat in humans and other animals, as well as vegetable fat. They are also present in the blood to enable the bidirectional transference of adipose fat and blood glucose from the liver, and are a major component of human skin oils (Wikipedia). De novo biosynthesis of triglycerides is also known as the phosphatidic acid pathway, and it is mainly associated with the liver and adipose tissue. All membrane-localized enzymes are coloured dark green in the image. First, dihydroxyacetone phosphate (or glycerone phosphate) from glycolysis is used by the cytosolic enzyme glycerol-3-phosphate dehydrogenase [NAD(+)] to synthesize sn-glycerol 3-phosphate. Second, the mitochondrial outer membrane enzyme glycerol-3-phosphate acyltransferase esterifies an acyl-group to the sn-1 position of sn-glycerol 3-phosphate to form 1-acyl-sn-glycerol 3-phosphate (lysophosphatidic acid or LPA). The next three steps are localized to the endoplasmic reticulum membrane. The enzyme 1-acyl-sn-glycerol-3-phosphate acyltransferase converts LPA into phosphatidic acid (1,2-diacyl-sn-glycerol 3-phosphate) by esterifying an acyl-group to the sn-2 position of the glycerol backbone. Next, magnesium-dependent phosphatidate phosphatase catalyzes the conversion of phosphatidic acid into diacylglycerol. Last, the enzyme diacylglycerol O-acyltransferase synthesizes triacylglycerol from diacylglycerol and a fatty acyl-CoA.